Starch and sucrose metabolism - Streptococcus pyogenes M1 GAS (serotype M1)
KEGG pathway spy00500
Organism: Streptococcus pyogenes M1 GAS (serotype M1) (Prokaryotes > Bacteria > Bacilli > Streptococcus)
Projected from a reference pathway through KEGG orthologs, so not all of it need apply to this organism.
Class: Metabolism > Carbohydrate metabolism

Glycogen degradation, glycogen => glucose-6P (module M00855, partly present):
1) Starch => D-Glucose 1-phosphate. Starch + Orthophosphate <=> Amylose + D-Glucose 1-phosphate (R02111, EC 2.4.1.1). Catalysed by glycogen phosphorylase: glgP (SPy_1291); 4-alpha-glucanotransferase: malM (SPy_1292).
2) D-Glucose 1-phosphate <=> D-Glucose 6-phosphate (R08639, EC 5.4.2.2). Catalysed by phosphoglucomutase: pgmA (SPy_1224), SPy_1503.

Further reactions:
* D-Glucose 1-phosphate => UDP-glucose. UTP + D-Glucose 1-phosphate <=> Diphosphate + UDP-glucose (R00289, EC 2.7.7.9). Catalysed by UTP--glucose-1-phosphate uridylyltransferase: hasC.2 (SPy_0224), hasC (SPy_2202).
* D-Glucose => D-Glucose 6-phosphate. ATP + D-Glucose <=> ADP + D-Glucose 6-phosphate (R00299, EC 2.7.1.2). Catalysed by glucokinase: glcK (SPy_1529).
* D-Glucose 6-phosphate <=> D-Fructose 6-phosphate (R00771, EC 5.3.1.9). Catalysed by glucose-6-phosphate isomerase: pgi (SPy_0215).
* alpha,alpha'-Trehalose 6-phosphate => D-Glucose + D-Glucose 6-phosphate. H2O + alpha,alpha'-Trehalose 6-phosphate <=> D-Glucose + D-Glucose 6-phosphate (R00837, EC 3.2.1.93). Catalysed by trehalose-6-phosphate hydrolase: dexS (SPy_2096).
* alpha,alpha-Trehalose => alpha,alpha'-Trehalose 6-phosphate. alpha,alpha-Trehalose + Protein N(pi)-phospho-L-histidine <=> alpha,alpha'-Trehalose 6-phosphate + Protein histidine (R02780, EC 2.7.1.201). Catalysed by trehalose PTS system EIIBC or EIIBCA component: SPy_2097.
* Cellobiose => D-Glucose. Cellobiose + H2O <=> 2 D-Glucose (R00306, EC 3.2.1.21). Catalysed by beta-glucosidase: SPy_1599.
* Cellobiose => 6-Phospho-beta-D-glucosyl-(1,4)-D-glucose. Protein N(pi)-phospho-L-histidine + Cellobiose <=> Protein histidine + 6-Phospho-beta-D-glucosyl-(1,4)-D-glucose (R11172, EC 2.7.1.205). Catalysed by cellobiose PTS system EIIA component: SPy_1323, SPy_2052; cellobiose PTS system EIIB component: SPy_1324, SPy_2051; cellobiose PTS system EIIC component: SPy_2050.
* 6-Phospho-beta-D-glucosyl-(1,4)-D-glucose => D-Glucose 6-phosphate + D-Glucose. 6-Phospho-beta-D-glucosyl-(1,4)-D-glucose + H2O <=> D-Glucose + D-Glucose 6-phosphate (R00839, EC 3.2.1.86). Catalysed by 6-phospho-beta-glucosidase: bglA (SPy_0574), bglA.2 (SPy_1328).
* Cellodextrin => Cellobiose + D-Glucose. Cellodextrin + (n-2) H2O <=> (n-2) D-Glucose + Cellobiose (R02887, EC 3.2.1.21). Catalysed by beta-glucosidase: SPy_1599.
* Starch <=> Dextrin + Maltose (R02112, EC 3.2.1.133). Catalysed by cyclomaltodextrinase / maltogenic alpha-amylase / neopullulanase: amyB (SPy_1304).
* Maltose => Maltose 6'-phosphate. Protein N(pi)-phospho-L-histidine + Maltose <=> Protein histidine + Maltose 6'-phosphate (R04111, EC 2.7.1.208). Catalysed by maltose PTS system EIICB or EIICBA component: SPy_1986.
* Maltose 6'-phosphate => Maltose. Maltose 6'-phosphate + H2O <=> Maltose + Orthophosphate (R10486, EC 3.1.3.90). Catalysed by maltose 6'-phosphate phosphatase: SPy_1985.
* Maltose => D-Glucose + Amylose. Amylose + n D-Glucose <=> n Maltose (R05196, EC 2.4.1.25). Catalysed by 4-alpha-glucanotransferase: malM.
* Starch <=> Cyclomaltodextrin (R11260, EC 2.4.1.19). Catalysed by cyclomaltodextrin glucanotransferase: amyA (SPy_1302).
* Cyclomaltodextrin => Maltodextrin. Cyclomaltodextrin + H2O <=> Maltodextrin (R03122, EC 3.2.1.54). Catalysed by cyclomaltodextrinase / maltogenic alpha-amylase / neopullulanase: amyB.
* Maltodextrin => Maltose. Maltodextrin + H2O <=> Maltose (R11262, EC 3.2.1.133). Catalysed by cyclomaltodextrinase / maltogenic alpha-amylase / neopullulanase: amyB.
* Sucrose => D-Glucose + D-Fructose. Sucrose + H2O <=> D-Fructose + D-Glucose (R00801, EC 3.2.1.26). Catalysed by beta-fructofuranosidase: scrB (SPy_1816).
* D-Fructose => D-Fructose 6-phosphate. ATP + D-Fructose <=> ADP + D-Fructose 6-phosphate (R00760, EC 2.7.1.4). Catalysed by fructokinase: scrK (SPy_1811).
* Sucrose => Sucrose 6-phosphate. Sucrose + Protein N(pi)-phospho-L-histidine <=> Sucrose 6-phosphate + Protein histidine (R00811, EC 2.7.1.211). Catalysed by sucrose PTS system EIIBCA or EIIBC component: scrA (SPy_1815).
* Sucrose 6-phosphate => D-Fructose + D-Glucose 6-phosphate. Sucrose 6-phosphate + H2O <=> D-Fructose + D-Glucose 6-phosphate (R03921, EC 3.2.1.26). Catalysed by beta-fructofuranosidase: scrB.
* beta-D-Glucoside => D-Glucose. beta-D-Glucoside + H2O <=> D-Glucose + ROH (R03527, EC 3.2.1.21). Catalysed by beta-glucosidase: SPy_1599.
